A KEGG organism pathway
Organism: Staphylococcus aureus subsp. aureus ST228/18341 (MRSA) (Prokaryotes > Bacteria > Bacilli > Staphylococcus)
Derived from the reference map by orthology, which does not show that the pathway is active here.

[Genes]
  secF (SAI6T6_1011870): Protein-export membrane protein SecDF [K12257]
  secY (SAI6T6_1016500): Protein translocase subunit SecY [K03076]
  secY2 (SAI6T6_1019850): Accessory Sec system protein translocase subunit SecY2 [K03076]
  yidC (SAI6T6_1015360): Membrane protein insertase YidC [K03217]
  secA (SAI6T6_1005850): Protein translocase subunit SecA [K03070; EC 7.4.2.8]
  secA2 (SAI6T6_1019810): Protein translocase subunit SecA 2 [K03070; EC 7.4.2.8]
  SAI6T6_1008790: Signal recognition particle [K03110]
  ffh (SAI6T6_1008800): Signal recognition particle homolog [K03106; EC 3.6.5.4]
  tatC (SAI6T6_1002670): Sec-independent protein translocase protein TatC [K03118]

Name of this pathway: Bacterial secretion system - Staphylococcus aureus subsp. aureus ST228/18341 (MRSA)
KEGG pathway saux03070
Class: Environmental Information Processing > Membrane transport
